One subsystem of AGORA 1.03 Serratia liquefaciens ATCC 27592, a genome-scale metabolic model of Serratia liquefaciens ATCC 27592: 232 reactions and 30 genes (part 2 of 2).

- 2-Demethylmenaquinone 8 + Glycerol 3-phosphate → 2-Demethylmenaquinol 8 + Dihydroxyacetone phosphate in the cytosol. glycerol-3-phosphate dehydrogenase (demethylmenaquinone-8) (EC 1.1.99.5), encoded by g.210587.CDS.4242 or (g.210587.CDS.261 and g.210587.CDS.102).
- FAD + Glycerol 3-phosphate → Dihydroxyacetone phosphate + FADH2 in the cytosol. glycerol 3 phosphate dehydrogenase FAD irreversible, encoded by g.210587.CDS.102 or g.210587.CDS.4242 or g.210587.CDS.261.
- CDP-1,2-didodecanoylglycerol + Glycerol 3-phosphate → CMP + H+ + Phosphatidylglycerophosphate (didodecanoyl, n-C12:0) in the cytosol. Phosphatidylglycerol synthase (n-C12:0) (EC 2.7.8.5), encoded by g.210587.CDS.1499.
- H2O + Phosphatidylglycerophosphate (didodecanoyl, n-C12:0) → Phosphatidylglycerol (didodecanoyl, n-C12:0) + phosphate in the cytosol. phosphatidylglycerol phosphate phosphatase (n-C14:0) (EC 3.1.3.27), encoded by g.210587.CDS.1651 or g.210587.CDS.2461.
- H2O + Phosphatidylglycerol (didodecanoyl, n-C12:0) → 2-Acyl-sn-glycero-3-phosphoglycerol (n-C12:0) + laurate + H+ in the cytosol. Phospholipase A1 (phosphatidylglycerol, n-C12:0), encoded by g.210587.CDS.499.
- 2-Acyl-sn-glycero-3-phosphoglycerol (n-C12:0) + H2O → laurate + Glycerophosphoglycerol + H+ in the cytosol. Lysophospholipase L2 (2-acylglycerophosphoglycerol, n-C12:0), encoded by g.210587.CDS.64.
- Glycerophosphoglycerol + H2O → Glycerol 3-phosphate + Glycerol + H+ in the cytosol. Glycerophosphodiester phosphodiesterase (Glycerophosphoglycerol) (EC 3.1.4.46), encoded by (g.210587.CDS.521 or g.210587.CDS.1) or g.210587.CDS.708.
- CDP-1,2-ditetradecanoylglycerol + Glycerol 3-phosphate → CMP + H+ + Phosphatidylglycerophosphate (ditetradecanoyl, n-C14:0) in the cytosol. Phosphatidylglycerol synthase (n-C14:0), encoded by g.210587.CDS.1499.
- H2O + Phosphatidylglycerophosphate (ditetradecanoyl, n-C14:0) → Phosphatidylglycerol (ditetradecanoyl, n-C14:0) + phosphate in the cytosol. phosphatidylglycerol phosphate phosphatase (n-C14:0), encoded by g.210587.CDS.1651 or g.210587.CDS.2461.
- H2O + Phosphatidylglycerol (ditetradecanoyl, n-C14:0) → 2-Acyl-sn-glycero-3-phosphoglycerol (n-C14:0) + H+ + tetradecanoate (n-C14:0) in the cytosol. Phospholipase A1 (phosphatidylglycerol, n-C14:0), encoded by g.210587.CDS.499.
- 2-Acyl-sn-glycero-3-phosphoglycerol (n-C14:0) + H2O → Glycerophosphoglycerol + H+ + tetradecanoate (n-C14:0) in the cytosol. Lysophospholipase L2 (2-acylglycerophosphoglycerol, n-C14:0), encoded by g.210587.CDS.64.
- H2O + Phosphatidylglycerol (ditetradecanoyl, n-C14:0) → 1-Acyl-sn-glycero-3-phosphoglycerol (n-C14:0) + H+ + tetradecanoate (n-C14:0) in the cytosol. Phospholipase A2 (phosphatidylglycerol, n-C14:0), encoded by g.210587.CDS.499.
- 1-Acyl-sn-glycero-3-phosphoglycerol (n-C14:0) + H2O → Glycerophosphoglycerol + H+ + tetradecanoate (n-C14:0) in the cytosol. Lysophospholipase L1 (2-acylglycerophosphoglycerol, n-C14:0), encoded by g.210587.CDS.64.
- CDP-1,2-ditetradec-7-enoylglycerol + Glycerol 3-phosphate → CMP + H+ + Phosphatidylglycerophosphate (ditetradec-7-enoyl, n-C14:1) in the cytosol. Phosphatidylglycerol synthase (n-C14:1), encoded by g.210587.CDS.1499.
- H2O + Phosphatidylglycerophosphate (ditetradec-7-enoyl, n-C14:1) → Phosphatidylglycerol (ditetradec-7-enoyl, n-C14:1) + phosphate in the cytosol. phosphatidylglycerol phosphate phosphatase (n-C14:1), encoded by g.210587.CDS.1651 or g.210587.CDS.2461.
- H2O + Phosphatidylglycerol (ditetradec-7-enoyl, n-C14:1) → 2-Acyl-sn-glycero-3-phosphoglycerol (n-C14:1) + H+ + tetradecenoate (n-C14:1) in the cytosol. Phospholipase A1 (phosphatidylglycerol, n-C14:1), encoded by g.210587.CDS.499.
- 2-Acyl-sn-glycero-3-phosphoglycerol (n-C14:1) + H2O → Glycerophosphoglycerol + H+ + tetradecenoate (n-C14:1) in the cytosol. Lysophospholipase L2 (2-acylglycerophosphoglycerol, n-C14:1), encoded by g.210587.CDS.64.
- H2O + Phosphatidylglycerol (ditetradec-7-enoyl, n-C14:1) → 1-Acyl-sn-glycero-3-phosphoglycerol (n-C14:1) + H+ + tetradecenoate (n-C14:1) in the cytosol. Phospholipase A2 (phosphatidylglycerol, n-C14:1), encoded by g.210587.CDS.499.
- 1-Acyl-sn-glycero-3-phosphoglycerol (n-C14:1) + H2O → Glycerophosphoglycerol + H+ + tetradecenoate (n-C14:1) in the cytosol. Lysophospholipase L1 (2-acylglycerophosphoglycerol, n-C14:1), encoded by g.210587.CDS.64.
- CDP-1,2-dihexadecanoylglycerol + Glycerol 3-phosphate → CMP + H+ + Phosphatidylglycerophosphate (dihexadecanoyl, n-C16:0) in the cytosol. Phosphatidylglycerol synthase (n-C16:0) (EC 2.7.8.5), encoded by g.210587.CDS.1499.
- H2O + Phosphatidylglycerophosphate (dihexadecanoyl, n-C16:0) → Phosphatidylglycerol (dihexadecanoyl, n-C16:0) + phosphate in the cytosol. phosphatidylglycerol phosphate phosphatase (n-C16:0) (EC 3.1.3.27), encoded by g.210587.CDS.1651 or g.210587.CDS.2461.
- H2O + Phosphatidylglycerol (dihexadecanoyl, n-C16:0) → 2-Acyl-sn-glycero-3-phosphoglycerol (n-C16:0) + H+ + Hexadecanoate (n-C16:0) in the cytosol. Phospholipase A1 (phosphatidylglycerol, n-C16:0), encoded by g.210587.CDS.499.
- 2-Acyl-sn-glycero-3-phosphoglycerol (n-C16:0) + H2O → Glycerophosphoglycerol + H+ + Hexadecanoate (n-C16:0) in the cytosol. Lysophospholipase L2 (2-acylglycerophosphoglycerol, n-C16:0), encoded by g.210587.CDS.64.
- H2O + Phosphatidylglycerol (dihexadecanoyl, n-C16:0) → 1-Acyl-sn-glycero-3-phosphoglycerol (n-C16:0) + H+ + Hexadecanoate (n-C16:0) in the cytosol. Phospholipase A2 (phosphatidylglycerol, n-C16:0), encoded by g.210587.CDS.499.
- 1-Acyl-sn-glycero-3-phosphoglycerol (n-C16:0) + H2O → Glycerophosphoglycerol + H+ + Hexadecanoate (n-C16:0) in the cytosol. Lysophospholipase L1 (2-acylglycerophosphoglycerol, n-C16:0), encoded by g.210587.CDS.64.
- CDP-1,2-dihexadec-9-enoylglycerol + Glycerol 3-phosphate → CMP + H+ + Phosphatidylglycerophosphate (dihexadec-9-enoyl, n-C16:1) in the cytosol. Phosphatidylglycerol synthase (n-C16:1) (EC 2.7.8.5), encoded by g.210587.CDS.1499.
- H2O + Phosphatidylglycerophosphate (dihexadec-9-enoyl, n-C16:1) → Phosphatidylglycerol (dihexadec-9-enoyl, n-C16:1) + phosphate in the cytosol. phosphatidylglycerol phosphate phosphatase (n-C16:1) (EC 3.1.3.27), encoded by g.210587.CDS.1651 or g.210587.CDS.2461.
- H2O + Phosphatidylglycerol (dihexadec-9-enoyl, n-C16:1) → 2-Acyl-sn-glycero-3-phosphoglycerol (n-C16:1) + H+ + Hexadecenoate (n-C16:1) in the cytosol. Phospholipase A1 (phosphatidylglycerol, n-C16:1), encoded by g.210587.CDS.499.
- 2-Acyl-sn-glycero-3-phosphoglycerol (n-C16:1) + H2O → Glycerophosphoglycerol + H+ + Hexadecenoate (n-C16:1) in the cytosol. Lysophospholipase L2 (2-acylglycerophosphoglycerol, n-C16:1), encoded by g.210587.CDS.64.
- H2O + Phosphatidylglycerol (dihexadec-9-enoyl, n-C16:1) → 1-Acyl-sn-glycero-3-phosphoglycerol (n-C16:1) + H+ + Hexadecenoate (n-C16:1) in the cytosol. Phospholipase A2 (phosphatidylglycerol, n-C16:1), encoded by g.210587.CDS.499.
- 1-Acyl-sn-glycero-3-phosphoglycerol (n-C16:1) + H2O → Glycerophosphoglycerol + H+ + Hexadecenoate (n-C16:1) in the cytosol. Lysophospholipase L1 (2-acylglycerophosphoglycerol, n-C16:1), encoded by g.210587.CDS.64.
- CDP-1,2-dioctadecanoylglycerol + Glycerol 3-phosphate → CMP + H+ + Phosphatidylglycerophosphate (dioctadecanoyl, n-C18:0) in the cytosol. Phosphatidylglycerol synthase (n-C18:0) (EC 2.7.8.5), encoded by g.210587.CDS.1499.
- H2O + Phosphatidylglycerophosphate (dioctadecanoyl, n-C18:0) → Phosphatidylglycerol (dioctadecanoyl, n-C18:0) + phosphate in the cytosol. phosphatidylglycerol phosphate phosphatase (n-C18:0) (EC 3.1.3.27), encoded by g.210587.CDS.1651 or g.210587.CDS.2461.
- H2O + Phosphatidylglycerol (dioctadecanoyl, n-C18:0) → 2-Acyl-sn-glycero-3-phosphoglycerol (n-C18:0) + H+ + octadecanoate (n-C18:0) in the cytosol. Phospholipase A1 (phosphatidylglycerol, n-C18:0), encoded by g.210587.CDS.499.
- 2-Acyl-sn-glycero-3-phosphoglycerol (n-C18:0) + H2O → Glycerophosphoglycerol + H+ + octadecanoate (n-C18:0) in the cytosol. Lysophospholipase L2 (2-acylglycerophosphoglycerol, n-C18:0), encoded by g.210587.CDS.64.
- 2-Acyl-sn-glycero-3-phosphoethanolamine (n-C18:0) + H+ + octadecanoate (n-C18:0) → H2O + phosphatidylethanolamine (dioctadecanoyl, n-C18:0) in the cytosol. Phospholipase A1 (phosphatidylethanolamine, n-C18:0), reversed, encoded by g.210587.CDS.499.
- H2O + phosphatidylethanolamine (dioctadecanoyl, n-C18:0) → 1-Acyl-sn-glycero-3-phosphoethanolamine (n-C18:0) + H+ + octadecanoate (n-C18:0) in the cytosol. Phospholipase A2 (phosphatidylethanolamine, n-C18:0), encoded by g.210587.CDS.499.
- 1-Acyl-sn-glycero-3-phosphoethanolamine (n-C18:0) + H2O → sn-Glycero-3-phosphoethanolamine + H+ + octadecanoate (n-C18:0) in the cytosol. Lysophospholipase L1 (2-acylglycerophosphoethanolamine, n-C18:0), encoded by g.210587.CDS.64.
- sn-Glycero-3-phosphoethanolamine + H2O → Ethanolamine + Glycerol 3-phosphate + H+ in the cytosol. Glycerophosphodiester phosphodiesterase (Glycerophosphoethanolamine) (EC 3.1.4.2, 3.1.4.46), encoded by (g.210587.CDS.1 or g.210587.CDS.521) or g.210587.CDS.708.
- CDP-1,2-dioctadec-11-enoylglycerol + Glycerol 3-phosphate → CMP + H+ + Phosphatidylglycerophosphate (dioctadec-11-enoyl, n-C18:1) in the cytosol. Phosphatidylglycerol synthase (n-C18:1) (EC 2.7.8.5), encoded by g.210587.CDS.1499.
- H2O + Phosphatidylglycerophosphate (dioctadec-11-enoyl, n-C18:1) → Phosphatidylglycerol (dioctadec-11-enoyl, n-C18:1) + phosphate in the cytosol. phosphatidylglycerol phosphate phosphatase (n-C18:1) (EC 3.1.3.27), encoded by g.210587.CDS.1651 or g.210587.CDS.2461.
- H2O + Phosphatidylglycerol (dioctadec-11-enoyl, n-C18:1) → 2-Acyl-sn-glycero-3-phosphoglycerol (n-C18:1) + H+ + octadecenoate (n-C18:1) in the cytosol. Phospholipase A1 (phosphatidylglycerol, n-C18:1), encoded by g.210587.CDS.499.
- 2-Acyl-sn-glycero-3-phosphoglycerol (n-C18:1) + H2O → Glycerophosphoglycerol + H+ + octadecenoate (n-C18:1) in the cytosol. Lysophospholipase L2 (2-acylglycerophosphoglycerol, n-C18:1), encoded by g.210587.CDS.64.
- H2O + Phosphatidylglycerol (dioctadec-11-enoyl, n-C18:1) → 1-Acyl-sn-glycero-3-phosphoglycerol (n-C18:1) + H+ + octadecenoate (n-C18:1) in the cytosol. Phospholipase A2 (phosphatidylglycerol, n-C18:1), encoded by g.210587.CDS.499.
- 1-Acyl-sn-glycero-3-phosphoglycerol (n-C18:1) + H2O → Glycerophosphoglycerol + H+ + octadecenoate (n-C18:1) in the cytosol. Lysophospholipase L1 (2-acylglycerophosphoglycerol, n-C18:1), encoded by g.210587.CDS.64.
- H2O + Phosphatidylglycerol (dioctadecanoyl, n-C18:0) → 1-Acyl-sn-glycero-3-phosphoglycerol (n-C18:0) + H+ + octadecanoate (n-C18:0) in the cytosol. Phospholipase A2 (phosphatidylglycerol, n-C18:0), encoded by g.210587.CDS.499.
- 1-Acyl-sn-glycero-3-phosphoglycerol (n-C18:0) + H2O → Glycerophosphoglycerol + H+ + octadecanoate (n-C18:0) in the cytosol. Lysophospholipase L1 (2-acylglycerophosphoglycerol, n-C18:0), encoded by g.210587.CDS.64.
- H2O + Phosphatidylglycerol (didodecanoyl, n-C12:0) → 1-Acyl-sn-glycero-3-phosphoglycerol (n-C12:0) + laurate + H+ in the cytosol. Phospholipase A2 (phosphatidylglycerol, n-C12:0), encoded by g.210587.CDS.499.
- 1-Acyl-sn-glycero-3-phosphoglycerol (n-C12:0) + H2O → laurate + Glycerophosphoglycerol + H+ in the cytosol. Lysophospholipase L1 (2-acylglycerophosphoglycerol, n-C12:0), encoded by g.210587.CDS.64.
- CDP-1,2-dianteisopentadecanoylglycerol (12-methyl-tetradecanoyl, anteiso-C15) + L-serine → CMP + H+ + Phosphatidylserine (12-methyl-tetradecanoyl, anteiso-C15) in the cytosol. anteisopentadecanoyl-CDPdiacylglycerol-serine O-phosphatidyltransferase, encoded by g.210587.CDS.3449.
- H+ + Phosphatidylserine (12-methyl-tetradecanoyl, anteiso-C15) → CO2 + Phosphatidylethanolamine (12-methyl-tetradecanoyl, anteiso-C15) in the cytosol. anteisopentadecanoyl-phosphatidylserine decarboxylase, encoded by g.210587.CDS.100 or g.210587.CDS.984.
- H2O + 1,2-dioctadec-11-enoyl-sn-glycerol 3-phosphate → 1-octadec-11-enoyl-sn-glycerol 3-phosphate + H+ + octadecenoate (n-C18:1) in the cytosol. Phospholipase A2 (phosphatidate, n-C18:1), encoded by g.210587.CDS.499.
- 1-octadec-11-enoyl-sn-glycerol 3-phosphate + H2O → Glycerol 3-phosphate + H+ + octadecenoate (n-C18:1) in the cytosol. Lysophospholipase L1 (2-acylglycerophosphotidate, n-C18:1), encoded by g.210587.CDS.64.
- CDP-1,2-dioctadec-11-enoylglycerol + L-serine → CMP + H+ + phosphatidylserine (dioctadec-11-enoyl, n-C18:1) in the cytosol. Phosphatidylserine syntase (n-C18:1) (EC 2.7.8.8), encoded by g.210587.CDS.3449.
- H+ + phosphatidylserine (dioctadec-11-enoyl, n-C18:1) → CO2 + phosphatidylethanolamine (dioctadec-11-enoyl, n-C18:1) in the cytosol. Phosphatidylserine decarboxylase (n-C18:1) (EC 4.1.1.65), encoded by g.210587.CDS.100 or g.210587.CDS.984.
- H2O + phosphatidylethanolamine (dioctadec-11-enoyl, n-C18:1) → 2-Acyl-sn-glycero-3-phosphoethanolamine (n-C18:1) + H+ + octadecenoate (n-C18:1) in the cytosol. Phospholipase A1 (phosphatidylethanolamine, n-C18:1), encoded by g.210587.CDS.499.
- 2-Acyl-sn-glycero-3-phosphoethanolamine (n-C18:1) + H2O → sn-Glycero-3-phosphoethanolamine + H+ + octadecenoate (n-C18:1) in the cytosol. Lysophospholipase L2 (2-acylglycerophosphoethanolamine, n-C18:1), encoded by g.210587.CDS.64.
- H2O + phosphatidylethanolamine (dioctadec-11-enoyl, n-C18:1) → 1-Acyl-sn-glycero-3-phosphoethanolamine (n-C18:1) + H+ + octadecenoate (n-C18:1) in the cytosol. Phospholipase A2 (phosphatidylethanolamine, n-C18:1), encoded by g.210587.CDS.499.
- 1-Acyl-sn-glycero-3-phosphoethanolamine (n-C18:1) + H2O → sn-Glycero-3-phosphoethanolamine + H+ + octadecenoate (n-C18:1) in the cytosol. Lysophospholipase L1 (2-acylglycerophosphoethanolamine, n-C18:1), encoded by g.210587.CDS.64.
- H2O + 1,2-dioctadecanoyl-sn-glycerol 3-phosphate → 1-octadecanoyl-sn-glycerol 3-phosphate + H+ + octadecanoate (n-C18:0) in the cytosol. Phospholipase A2 (phosphatidate, n-C18:0), encoded by g.210587.CDS.499.
- 1-octadecanoyl-sn-glycerol 3-phosphate + Octadecanoyl-ACP (n-C18:0ACP) → acyl carrier protein + 1,2-dioctadecanoyl-sn-glycerol 3-phosphate in the cytosol. 1-octadecanoyl-sn-glycerol 3-phosphate O-acyltransferase (n-C18:0) (EC 2.3.1.51), encoded by g.210587.CDS.3966.
- 1-octadecanoyl-sn-glycerol 3-phosphate + H2O → Glycerol 3-phosphate + H+ + octadecanoate (n-C18:0) in the cytosol. Lysophospholipase L1 (2-acylglycerophosphotidate, n-C18:0), encoded by g.210587.CDS.64.
- CDP-1,2-dioctadecanoylglycerol + L-serine → CMP + H+ + phosphatidylserine (dioctadecanoyl, n-C18:0) in the cytosol. Phosphatidylserine syntase (n-C18:0) (EC 2.7.8.8), encoded by g.210587.CDS.3449.
- H+ + phosphatidylserine (dioctadecanoyl, n-C18:0) → CO2 + phosphatidylethanolamine (dioctadecanoyl, n-C18:0) in the cytosol. Phosphatidylserine decarboxylase (n-C18:0) (EC 4.1.1.65), encoded by g.210587.CDS.100 or g.210587.CDS.984.
- H2O + 1,2-dihexadec-9-enoyl-sn-glycerol 3-phosphate → 1-hexadec-9-enoyl-sn-glycerol 3-phosphate + H+ + Hexadecenoate (n-C16:1) in the cytosol. Phospholipase A2 (phosphatidate, n-C16:1), encoded by g.210587.CDS.499.
- 1-hexadec-9-enoyl-sn-glycerol 3-phosphate + H2O → Glycerol 3-phosphate + H+ + Hexadecenoate (n-C16:1) in the cytosol. Lysophospholipase L1 (2-acylglycerophosphotidate, n-C16:1), encoded by g.210587.CDS.64.
- CDP-1,2-dihexadec-9-enoylglycerol + L-serine → CMP + H+ + phosphatidylserine (dihexadec-9-enoyl, n-C16:1) in the cytosol. Phosphatidylserine syntase (n-C16:1) (EC 2.7.8.8), encoded by g.210587.CDS.3449.
- H+ + phosphatidylserine (dihexadec-9-enoyl, n-C16:1) → CO2 + phosphatidylethanolamine (dihexadec-9enoyl, n-C16:1) in the cytosol. Phosphatidylserine decarboxylase (n-C16:1) (EC 4.1.1.65), encoded by g.210587.CDS.984 or g.210587.CDS.100.
- H2O + phosphatidylethanolamine (dihexadec-9enoyl, n-C16:1) → 2-Acyl-sn-glycero-3-phosphoethanolamine (n-C16:1) + H+ + Hexadecenoate (n-C16:1) in the cytosol. Phospholipase A1 (phosphatidylethanolamine, n-C16:1), encoded by g.210587.CDS.499.
- 2-Acyl-sn-glycero-3-phosphoethanolamine (n-C16:1) + H2O → sn-Glycero-3-phosphoethanolamine + H+ + Hexadecenoate (n-C16:1) in the cytosol. Lysophospholipase L2 (2-acylglycerophosphoethanolamine, n-C16:1), encoded by g.210587.CDS.64.
- H2O + phosphatidylethanolamine (dihexadec-9enoyl, n-C16:1) → 1-Acyl-sn-glycero-3-phosphoethanolamine (n-C16:1) + H+ + Hexadecenoate (n-C16:1) in the cytosol. Phospholipase A2 (phosphatidylethanolamine, n-C16:1), encoded by g.210587.CDS.499.
- 1-Acyl-sn-glycero-3-phosphoethanolamine (n-C16:1) + H2O → sn-Glycero-3-phosphoethanolamine + H+ + Hexadecenoate (n-C16:1) in the cytosol. Lysophospholipase L1 (2-acylglycerophosphoethanolamine, n-C16:1), encoded by g.210587.CDS.64.
- H2O + 1,2-dihexadecanoyl-sn-glycerol 3-phosphate → 1-hexadecanoyl-sn-glycerol 3-phosphate + H+ + Hexadecanoate (n-C16:0) in the cytosol. Phospholipase A2 (phosphatidate, n-C16:0), encoded by g.210587.CDS.499.
- 1-hexadecanoyl-sn-glycerol 3-phosphate + Palmitoyl-ACP (n-C16:0ACP) → acyl carrier protein + 1,2-dihexadecanoyl-sn-glycerol 3-phosphate in the cytosol. 1-hexadecanoyl-sn-glycerol 3-phosphate O-acyltransferase (n-C16:0) (EC 2.3.1.51), encoded by g.210587.CDS.3966.
- 1-hexadecanoyl-sn-glycerol 3-phosphate + H2O → Glycerol 3-phosphate + H+ + Hexadecanoate (n-C16:0) in the cytosol. Lysophospholipase L1 (2-acylglycerophosphotidate, n-C16:0), encoded by g.210587.CDS.64.
- CDP-1,2-dihexadecanoylglycerol + L-serine → CMP + H+ + phosphatidylserine (dihexadecanoyl, n-C16:0) in the cytosol. Phosphatidylserine syntase (n-C16:0) (EC 2.7.8.8), encoded by g.210587.CDS.3449.
- H+ + phosphatidylserine (dihexadecanoyl, n-C16:0) → CO2 + phosphatidylethanolamine (dihexadecanoyl, n-C16:0) in the cytosol. Phosphatidylserine decarboxylase (n-C16:0) (EC 4.1.1.65), encoded by g.210587.CDS.984 or g.210587.CDS.100.
- H2O + phosphatidylethanolamine (dihexadecanoyl, n-C16:0) → 2-Acyl-sn-glycero-3-phosphoethanolamine (n-C16:0) + H+ + Hexadecanoate (n-C16:0) in the cytosol. Phospholipase A1 (phosphatidylethanolamine, n-C16:0) (EC 3.1.1.32), encoded by g.210587.CDS.499.
- 2-Acyl-sn-glycero-3-phosphoethanolamine (n-C16:0) + H2O → sn-Glycero-3-phosphoethanolamine + H+ + Hexadecanoate (n-C16:0) in the cytosol. Lysophospholipase L2 (2-acylglycerophosphoethanolamine, n-C16:0) (EC 3.1.1.5), encoded by g.210587.CDS.64.
- H2O + phosphatidylethanolamine (dihexadecanoyl, n-C16:0) → 1-Acyl-sn-glycero-3-phosphoethanolamine (n-C16:0) + H+ + Hexadecanoate (n-C16:0) in the cytosol. Phospholipase A2 (phosphatidylethanolamine, n-C16:0), encoded by g.210587.CDS.499.
- 1-Acyl-sn-glycero-3-phosphoethanolamine (n-C16:0) + H2O → sn-Glycero-3-phosphoethanolamine + H+ + Hexadecanoate (n-C16:0) in the cytosol. Lysophospholipase L1 (2-acylglycerophosphoethanolamine, n-C16:0), encoded by g.210587.CDS.64.
- H2O + 1,2-ditetradec-7-enoyl-sn-glycerol 3-phosphate → 1-tetradec-7-enoyl-sn-glycerol 3-phosphate + H+ + tetradecenoate (n-C14:1) in the cytosol. Phospholipase A2 (phosphatidate, n-C14:1), encoded by g.210587.CDS.499.
- 1-tetradec-7-enoyl-sn-glycerol 3-phosphate + H2O → Glycerol 3-phosphate + H+ + tetradecenoate (n-C14:1) in the cytosol. Lysophospholipase L1 (2-acylglycerophosphotidate, n-C14:1), encoded by g.210587.CDS.64.
- CDP-1,2-ditetradec-7-enoylglycerol + L-serine → CMP + H+ + phosphatidylserine (ditetradec-7-enoyl, n-C14:1) in the cytosol. Phosphatidylserine syntase (n-C14:1), encoded by g.210587.CDS.3449.
- H+ + phosphatidylserine (ditetradec-7-enoyl, n-C14:1) → CO2 + phosphatidylethanolamine (ditetradec-7-enoyl, n-C14:1) in the cytosol. Phosphatidylserine decarboxylase (n-C14:1), encoded by g.210587.CDS.984 or g.210587.CDS.100.
- H2O + phosphatidylethanolamine (ditetradec-7-enoyl, n-C14:1) → 2-Acyl-sn-glycero-3-phosphoethanolamine (n-C14:1) + H+ + tetradecenoate (n-C14:1) in the cytosol. Phospholipase A1 (phosphatidylethanolamine, n-C14:1), encoded by g.210587.CDS.499.
- 2-Acyl-sn-glycero-3-phosphoethanolamine (n-C14:1) + H2O → sn-Glycero-3-phosphoethanolamine + H+ + tetradecenoate (n-C14:1) in the cytosol. Lysophospholipase L2 (2-acylglycerophosphoethanolamine, n-C14:1), encoded by g.210587.CDS.64.
- H2O + phosphatidylethanolamine (ditetradec-7-enoyl, n-C14:1) → 1-Acyl-sn-glycero-3-phosphoethanolamine (n-C14:1) + H+ + tetradecenoate (n-C14:1) in the cytosol. Phospholipase A2 (phosphatidylethanolamine, n-C14:1), encoded by g.210587.CDS.499.
- 1-Acyl-sn-glycero-3-phosphoethanolamine (n-C14:1) + H2O → sn-Glycero-3-phosphoethanolamine + H+ + tetradecenoate (n-C14:1) in the cytosol. Lysophospholipase L1 (2-acylglycerophosphoethanolamine, n-C14:1), encoded by g.210587.CDS.64.
- H2O + 1,2-didodecanoyl-sn-glycerol 3-phosphate → 1-acyl-sn-glycerol 3-phosphate(2-) + laurate + H+ in the cytosol. Phospholipase A2 (phosphatidate, n-C12:0), encoded by g.210587.CDS.499.
- 1-acyl-sn-glycerol 3-phosphate(2-) + H2O → laurate + Glycerol 3-phosphate + H+ in the cytosol. Lysophospholipase L1 (2-acylglycerophosphotidate, n-C12:0), encoded by g.210587.CDS.64.
- CDP-1,2-didodecanoylglycerol + L-serine → CMP + H+ + phosphatidylserine (didodecanoyl, n-C12:0) in the cytosol. Phosphatidylserine syntase (n-C12:0) (EC 2.7.8.8), encoded by g.210587.CDS.3449.
- H+ + phosphatidylserine (didodecanoyl, n-C12:0) → CO2 + phosphatidylethanolamine (didodecanoyl, n-C12:0) in the cytosol. Phosphatidylserine decarboxylase (n-C12:0) (EC 4.1.1.65), encoded by g.210587.CDS.100 or g.210587.CDS.984.
- H2O + phosphatidylethanolamine (didodecanoyl, n-C12:0) → 2-Acyl-sn-glycero-3-phosphoethanolamine (n-C12:0) + laurate + H+ in the cytosol. Phospholipase A1 (phosphatidylethanolamine, n-C12:0), encoded by g.210587.CDS.499.
- 2-Acyl-sn-glycero-3-phosphoethanolamine (n-C12:0) + H2O → laurate + sn-Glycero-3-phosphoethanolamine + H+ in the cytosol. Lysophospholipase L2 (2-acylglycerophosphoethanolamine, n-C12:0), encoded by g.210587.CDS.64.
- H2O + phosphatidylethanolamine (didodecanoyl, n-C12:0) → 1-Acyl-sn-glycero-3-phosphoethanolamine (n-C12:0) + laurate + H+ in the cytosol. Phospholipase A2 (phosphatidylethanolamine, n-C12:0), encoded by g.210587.CDS.499.
- 1-Acyl-sn-glycero-3-phosphoethanolamine (n-C12:0) + H2O → laurate + sn-Glycero-3-phosphoethanolamine + H+ in the cytosol. Lysophospholipase L1 (2-acylglycerophosphoethanolamine, n-C12:0), encoded by g.210587.CDS.64.
- CDP-1,2-ditetradecanoylglycerol + L-serine → CMP + H+ + phosphatidylserine (ditetradecanoyl, n-C14:0) in the cytosol. Phosphatidylserine syntase (n-C14:0), encoded by g.210587.CDS.3449.
- H+ + phosphatidylserine (ditetradecanoyl, n-C14:0) → CO2 + phosphatidylethanolamine (ditetradecanoyl, n-C14:0) in the cytosol. Phosphatidylserine decarboxylase (n-C14:0), encoded by g.210587.CDS.100 or g.210587.CDS.984.
- H2O + phosphatidylethanolamine (ditetradecanoyl, n-C14:0) → 2-Acyl-sn-glycero-3-phosphoethanolamine (n-C14:0) + H+ + tetradecanoate (n-C14:0) in the cytosol. Phospholipase A1 (phosphatidylethanolamine, n-C14:0), encoded by g.210587.CDS.499.
- 2-Acyl-sn-glycero-3-phosphoethanolamine (n-C14:0) + H2O → sn-Glycero-3-phosphoethanolamine + H+ + tetradecanoate (n-C14:0) in the cytosol. Lysophospholipase L2 (2-acylglycerophosphoethanolamine, n-C14:0), encoded by g.210587.CDS.64.
- H2O + phosphatidylethanolamine (ditetradecanoyl, n-C14:0) → 1-Acyl-sn-glycero-3-phosphoethanolamine (n-C14:0) + H+ + tetradecanoate (n-C14:0) in the cytosol. Phospholipase A2 (phosphatidylethanolamine, n-C14:0), encoded by g.210587.CDS.499.
- 1-Acyl-sn-glycero-3-phosphoethanolamine (n-C14:0) + H2O → sn-Glycero-3-phosphoethanolamine + H+ + tetradecanoate (n-C14:0) in the cytosol. Lysophospholipase L1 (2-acylglycerophosphoethanolamine, n-C14:0), encoded by g.210587.CDS.64.
- 1,2-Diacyl-sn-glycerol (didodecanoyl, n-C12:0) + ATP → ADP + H+ + 1,2-didodecanoyl-sn-glycerol 3-phosphate in the cytosol. diacylglycerol kinase (n-C12:0), encoded by g.210587.CDS.3915 or g.210587.CDS.2936.
- 1,2-Diacyl-sn-glycerol (ditetradecanoyl, n-C14:0) + ATP → ADP + H+ + 1,2-ditetradecanoyl-sn-glycerol 3-phosphate in the cytosol. diacylglycerol kinase (n-C14:0), encoded by g.210587.CDS.2936 or g.210587.CDS.3915.
- 1,2-Diacyl-sn-glycerol (ditetradec-7-enoyl, n-C14:1) + ATP → ADP + H+ + 1,2-ditetradec-7-enoyl-sn-glycerol 3-phosphate in the cytosol. diacylglycerol kinase (n-C14:1), encoded by g.210587.CDS.3915 or g.210587.CDS.2936.
- 1,2-Diacyl-sn-glycerol (dihexadecanoyl, n-C16:0) + ATP → ADP + H+ + 1,2-dihexadecanoyl-sn-glycerol 3-phosphate in the cytosol. diacylglycerol kinase (n-C16:0) (EC 2.7.1.107), encoded by g.210587.CDS.2936 or g.210587.CDS.3915.
- 1,2-Diacyl-sn-glycerol (dihexadec-9-enoyl, n-C16:1) + ATP → ADP + H+ + 1,2-dihexadec-9-enoyl-sn-glycerol 3-phosphate in the cytosol. diacylglycerol kinase (n-C16:1), encoded by g.210587.CDS.2936 or g.210587.CDS.3915.
- 1,2-Diacyl-sn-glycerol (dioctadecanoyl, n-C18:0) + ATP → ADP + H+ + 1,2-dioctadecanoyl-sn-glycerol 3-phosphate in the cytosol. diacylglycerol kinase (n-C18:0), encoded by g.210587.CDS.2936 or g.210587.CDS.3915.
- 1,2-Diacyl-sn-glycerol (dioctadec-11-enoyl, n-C18:1) + ATP → ADP + H+ + 1,2-dioctadec-11-enoyl-sn-glycerol 3-phosphate in the cytosol. diacylglycerol kinase (n-C18:1), encoded by g.210587.CDS.2936 or g.210587.CDS.3915.
- sn-Glycero-3-phosphocholine + H2O → Choline + Glycerol 3-phosphate + H+ in the cytosol. Glycerophosphodiester Phosphodiesterase (Glycerophosphocholine) (EC 3.1.4.2, 3.1.4.46), encoded by (g.210587.CDS.1 or g.210587.CDS.521) or g.210587.CDS.708.
- 1,2-Dianteisoheptadecanoyl-sn-glycerol + ATP → ADP + H+ + 1,2-dianteisoheptadecanoyl-sn-glycerol 3-phosphate (14-methyl-hexadecanoyl, anteiso-C17) in the cytosol. anteisoheptadecanoyl-Diacylglycerol kinase, encoded by g.210587.CDS.2936 or g.210587.CDS.3915.
- 1,2-Dianteisopentadecanoyl-sn-glycerol + ATP → ADP + H+ + 1,2-dianteisopentadecanoyl-sn-glycerol 3-phosphate (12-methyl-tetradecanoyl, anteiso-C15) in the cytosol. anteisopentadecanoyl-Diacylglycerol kinase, encoded by g.210587.CDS.2936 or g.210587.CDS.3915.
- 1,2-Diisoheptadecanoyl-sn-glycerol + ATP → ADP + H+ + 1,2-diisoheptadecanoyl-sn-glycerol 3-phosphate (15-methyl-hexadecanoyl, iso-C17) in the cytosol. isoheptadecanoyl-Diacylglycerol kinase, encoded by g.210587.CDS.2936 or g.210587.CDS.3915.
- 1,2-Diisohexadecanoyl-sn-glycerol + ATP → ADP + H+ + 1,2-diisohexadecanoyl-sn-glycerol 3-phosphate (14-methyl-pentadecanoyl, iso-C16) in the cytosol. isohexadecanoyl-Diacylglycerol kinase, encoded by g.210587.CDS.3915 or g.210587.CDS.2936.
- 1,2-Diisopentadecanoyl-sn-glycerol + ATP → ADP + H+ + 1,2-diisopentadecanoyl-sn-glycerol 3-phosphate (13-methyl-tetradecanoyl, iso-C15) in the cytosol. isopentadecanoyl-Diacylglycerol kinase, encoded by g.210587.CDS.3915 or g.210587.CDS.2936.
- 1,2-Diisotetradecanoyl-sn-glycerol + ATP → ADP + H+ + 1,2-diisotetradecanoyl-sn-glycerol 3-phosphate (12-methyl-tridecanoyl, iso-C14) in the cytosol. isotetradecanoyl-Diacylglycerol kinase, encoded by g.210587.CDS.2936 or g.210587.CDS.3915.
- 2-Acyl-sn-glycero-3-phosphoethanolamine (n-C18:0) + H2O → sn-Glycero-3-phosphoethanolamine + H+ + octadecanoate (n-C18:0) in the cytosol. Lysophospholipase L2 (2-acylglycerophosphoethanolamine, n-C18:0) (EC 3.1.1.5), encoded by g.210587.CDS.64.
- CTP + O-phosphonatoethanaminium(1-) + H+ → CDP-ethanolamine(1-) + Diphosphate in the cytosol. Phosphoethanolamine Cytidyltransferase (EC 2.7.7.14), encoded by g.210587.CDS.1144.

Subsystem: Glycerophospholipid metabolism